# Purine metabolism - Vibrio sp. HB236076
KEGG pathway vih00230
Organism: Vibrio sp. HB236076 (Prokaryotes > Bacteria > other Gammaproteobacteria > Vibrio)
Genes are placed on KEGG's reference pathway by orthology. The organism may not use every step.
Only part of this genome's gene assignments is listed here.
Class: Metabolism > Nucleotide metabolism

[De novo purine biosynthesis, PRPP + glutamine => IMP (module M00048, complete in this genome)]
1) 5-Phospho-alpha-D-ribose 1-diphosphate + L-Glutamine => 5-Phosphoribosylamine. 5-Phosphoribosylamine + Diphosphate + L-Glutamate <=> L-Glutamine + 5-Phospho-alpha-D-ribose 1-diphosphate + H2O (R01072, EC 2.4.2.14). Catalysed by amidophosphoribosyltransferase: purF (AB0763_04915).
2) 5-Phosphoribosylamine => 5'-Phosphoribosylglycinamide. ATP + 5-Phosphoribosylamine + Glycine <=> ADP + Orthophosphate + 5'-Phosphoribosylglycinamide (R04144, EC 6.3.4.13). Catalysed by phosphoribosylamine---glycine ligase: purD (AB0763_12335).
3) 5'-Phosphoribosylglycinamide => 5'-Phosphoribosyl-N-formylglycinamide. 10-Formyltetrahydrofolate + 5'-Phosphoribosylglycinamide <=> Tetrahydrofolate + 5'-Phosphoribosyl-N-formylglycinamide (R04325, EC 2.1.2.2). Catalysed by phosphoribosylglycinamide formyltransferase 1: purN (AB0763_04470).
4) 5'-Phosphoribosyl-N-formylglycinamide => 2-(Formamido)-N1-(5'-phosphoribosyl)acetamidine. ATP + 5'-Phosphoribosyl-N-formylglycinamide + L-Glutamine + H2O <=> ADP + Orthophosphate + 2-(Formamido)-N1-(5'-phosphoribosyl)acetamidine + L-Glutamate (R04463, EC 6.3.5.3). Catalysed by phosphoribosylformylglycinamidine synthase: purL (AB0763_10255).
5) 2-(Formamido)-N1-(5'-phosphoribosyl)acetamidine => Aminoimidazole ribotide. ATP + 2-(Formamido)-N1-(5'-phosphoribosyl)acetamidine <=> ADP + Orthophosphate + Aminoimidazole ribotide (R04208, EC 6.3.3.1). Catalysed by phosphoribosylformylglycinamidine cyclo-ligase: purM (AB0763_04475).
6) Aminoimidazole ribotide => 5-Carboxyamino-1-(5-phospho-D-ribosyl)imidazole. Reaction R07404.
7) 5-Carboxyamino-1-(5-phospho-D-ribosyl)imidazole <=> 1-(5-Phospho-D-ribosyl)-5-amino-4-imidazolecarboxylate (R07405, EC 5.4.99.18). Catalysed by 5-(carboxyamino)imidazole ribonucleotide mutase: purE (AB0763_13060).
8) 1-(5-Phospho-D-ribosyl)-5-amino-4-imidazolecarboxylate <=> 1-(5'-Phosphoribosyl)-5-amino-4-(N-succinocarboxamide)-imidazole. Reaction R04591.
9) 1-(5'-Phosphoribosyl)-5-amino-4-(N-succinocarboxamide)-imidazole <=> 1-(5'-Phosphoribosyl)-5-amino-4-imidazolecarboxamide. 1-(5'-Phosphoribosyl)-5-amino-4-(N-succinocarboxamide)-imidazole <=> Fumarate + 1-(5'-Phosphoribosyl)-5-amino-4-imidazolecarboxamide (R04559, EC 4.3.2.2). Catalysed by adenylosuccinate lyase: purB (AB0763_08165).
10) 1-(5'-Phosphoribosyl)-5-amino-4-imidazolecarboxamide => 1-(5'-Phosphoribosyl)-5-formamido-4-imidazolecarboxamide. 10-Formyltetrahydrofolate + 1-(5'-Phosphoribosyl)-5-amino-4-imidazolecarboxamide <=> Tetrahydrofolate + 1-(5'-Phosphoribosyl)-5-formamido-4-imidazolecarboxamide (R04560, EC 2.1.2.3). Catalysed by phosphoribosylaminoimidazolecarboxamide formyltransferase / IMP cyclohydrolase: purH (AB0763_12330).
11) 1-(5'-Phosphoribosyl)-5-formamido-4-imidazolecarboxamide <=> IMP. IMP + H2O <=> 1-(5'-Phosphoribosyl)-5-formamido-4-imidazolecarboxamide (R01127, EC 3.5.4.10). Catalysed by phosphoribosylaminoimidazolecarboxamide formyltransferase / IMP cyclohydrolase: purH.

[Guanine ribonucleotide biosynthesis, IMP => GDP,GTP (module M00050, complete in this genome)]
1) IMP => Xanthosine 5'-phosphate. IMP + NAD+ + H2O <=> Xanthosine 5'-phosphate + NADH + H+ (R01130, EC 1.1.1.205). Catalysed by IMP dehydrogenase: guaB (AB0763_10590).
2) Xanthosine 5'-phosphate => GMP. ATP + Xanthosine 5'-phosphate + Ammonia <=> AMP + Diphosphate + GMP (R01230, EC 6.3.5.2). Catalysed by GMP synthase (glutamine-hydrolysing): guaA (AB0763_10585). Alternatively: ATP + Xanthosine 5'-phosphate + L-Glutamine + H2O <=> AMP + Diphosphate + GMP + L-Glutamate (R01231, EC 6.3.5.2). Catalysed by GMP synthase (glutamine-hydrolysing): guaA.
3) GMP <=> GDP. ATP + GMP <=> ADP + GDP (R00332, EC 2.7.4.8). Catalysed by guanylate kinase: gmk (AB0763_00665).
4) GDP <=> GTP. ATP + GDP <=> ADP + GTP (R00330, EC 2.7.4.6). Catalysed by nucleoside-diphosphate kinase: ndk (AB0763_10640).

[Deoxyribonucleotide biosynthesis, ADP/GDP/CDP/UDP => dATP/dGTP/dCTP/dUTP (module M00053, complete in this genome)]
1) ADP => dADP. dADP + Thioredoxin disulfide + H2O <=> Thioredoxin + ADP (R02017, EC 1.17.4.1). Catalysed by ribonucleoside-diphosphate reductase alpha chain: nrdE (AB0763_07050), nrdA (AB0763_07520); ribonucleoside-diphosphate reductase beta chain: nrdF (AB0763_07045), nrdB (AB0763_07525).
2) dADP <=> dATP. ATP + dADP <=> ADP + dATP (R01137, EC 2.7.4.6). Catalysed by nucleoside-diphosphate kinase: ndk.
3) New starting compound: GDP => dGDP. dGDP + Thioredoxin disulfide + H2O <=> GDP + Thioredoxin (R02019, EC 1.17.4.1). Catalysed by ribonucleoside-diphosphate reductase alpha chain: nrdE, nrdA; ribonucleoside-diphosphate reductase beta chain: nrdF, nrdB.
4) dGDP <=> dGTP. ATP + dGDP <=> ADP + dGTP (R01857, EC 2.7.4.6). Catalysed by nucleoside-diphosphate kinase: ndk.
5) New starting compound: CDP => dCDP. dCDP + Thioredoxin disulfide + H2O <=> Thioredoxin + CDP (R02024, EC 1.17.4.1). Catalysed by ribonucleoside-diphosphate reductase alpha chain: nrdE, nrdA; ribonucleoside-diphosphate reductase beta chain: nrdF, nrdB.
6) dCDP => dCTP. ATP + dCDP <=> ADP + dCTP (R02326, EC 2.7.4.6). Catalysed by nucleoside-diphosphate kinase: ndk.
7) New starting compound: UDP => dUDP. dUDP + Thioredoxin disulfide + H2O <=> Thioredoxin + UDP (R02018, EC 1.17.4.1). Catalysed by ribonucleoside-diphosphate reductase alpha chain: nrdE, nrdA; ribonucleoside-diphosphate reductase beta chain: nrdF, nrdB.
8) dUDP => dUTP. ATP + dUDP <=> ADP + dUTP (R02331, EC 2.7.4.6). Catalysed by nucleoside-diphosphate kinase: ndk.

[Adenine ribonucleotide biosynthesis, IMP => ADP,ATP (module M00049, complete in this genome)]
1) IMP => N6-(1,2-Dicarboxyethyl)-AMP. Reaction R01135.
2) N6-(1,2-Dicarboxyethyl)-AMP => AMP. N6-(1,2-Dicarboxyethyl)-AMP <=> Fumarate + AMP (R01083, EC 4.3.2.2). Catalysed by adenylosuccinate lyase: purB.
3) AMP <=> ADP. ATP + AMP <=> 2 ADP (R00127, EC 2.7.4.3). Catalysed by adenylate kinase: adk (AB0763_09540).
4) ADP <=> ATP. ATP + NDP <=> ADP + Nucleoside triphosphate (R00331, EC 2.7.4.6). Catalysed by nucleoside-diphosphate kinase: ndk.

[Adenine ribonucleotide degradation, AMP => Urate (module M00958, partly present)]
1) AMP => IMP. Reaction R00181.
2) IMP => Inosine. IMP + H2O <=> Inosine + Orthophosphate (R01126, EC 3.1.3.5). Catalysed by 5'/3'-nucleotidase: surE (AB0763_11305).
3) From the substrate of step 1: AMP => Adenosine. AMP + H2O <=> Adenosine + Orthophosphate (R00183, EC 3.1.3.5). Catalysed by 5'/3'-nucleotidase: surE.
4) Adenosine => Inosine. Adenosine + H2O <=> Inosine + Ammonia (R01560, EC 3.5.4.4). Catalysed by adenosine deaminase: add (AB0763_00445); purine-nucleoside/S-methyl-5'-thioadenosine phosphorylase / adenosine deaminase: pgeF (AB0763_03900).
5) Inosine <=> Hypoxanthine. Inosine + Orthophosphate <=> Hypoxanthine + alpha-D-Ribose 1-phosphate (R01863, EC 2.4.2.1). Catalysed by purine-nucleoside phosphorylase: deoD (AB0763_10695); purine-nucleoside/S-methyl-5'-thioadenosine phosphorylase / adenosine deaminase: pgeF.
6) Hypoxanthine => Xanthine. Reaction R01768 or R01769.
7) Xanthine => Urate. Reaction R02103 or R02107.

[Guanine ribonucleotide degradation, GMP => Urate (module M00959, partly present)]
1) GMP => Guanosine. GMP + H2O <=> Guanosine + Orthophosphate (R01227, EC 3.1.3.5). Catalysed by 5'/3'-nucleotidase: surE.
2) Guanosine <=> Guanine. Guanosine + Orthophosphate <=> Guanine + alpha-D-Ribose 1-phosphate (R02147, EC 2.4.2.1). Catalysed by purine-nucleoside phosphorylase: deoD; purine-nucleoside/S-methyl-5'-thioadenosine phosphorylase / adenosine deaminase: pgeF.
3) Guanine => Xanthine. Guanine + H2O <=> Xanthine + Ammonia (R01676, EC 3.5.4.3). Catalysed by guanine deaminase: guaD (AB0763_16060).
4) Xanthine => Urate. Reaction R02103 or R02107.

[Further reactions]
- Urate => 5-Hydroxyisourate. Urate + NADH + H+ + Oxygen <=> 5-Hydroxyisourate + NAD+ + H2O (R09514, EC 1.14.13.113). Catalysed by FAD-dependent urate hydroxylase: hpxO (AB0763_07755).
- 5-Hydroxyisourate => 5-Hydroxy-2-oxo-4-ureido-2,5-dihydro-1H-imidazole-5-carboxylate. 5-Hydroxyisourate + H2O <=> 5-Hydroxy-2-oxo-4-ureido-2,5-dihydro-1H-imidazole-5-carboxylate (R06601, EC 3.5.2.17). Catalysed by 5-hydroxyisourate hydrolase: uraH (AB0763_16065).
- (S)-Allantoin <=> Allantoate. (S)-Allantoin + H2O <=> Allantoate (R02425, EC 3.5.2.5). Catalysed by allantoinase: puuE (AB0763_15945).
- 1-(5'-Phosphoribosyl)-5-amino-4-imidazolecarboxamide <=> 5-Amino-4-imidazolecarboxyamide. 1-(5'-Phosphoribosyl)-5-amino-4-imidazolecarboxamide + Diphosphate <=> 5-Amino-4-imidazolecarboxyamide + 5-Phospho-alpha-D-ribose 1-diphosphate (R04378, EC 2.4.2.7). Catalysed by adenine phosphoribosyltransferase: apt (AB0763_04930).
- AMP => Adenine. AMP + H2O <=> Adenine + D-Ribose 5-phosphate (R00182, EC 3.2.2.4). Catalysed by pyrimidine/purine-5'-nucleotide nucleosidase: ppnN (AB0763_10115).
- Adenine => Hypoxanthine. Adenine + H2O <=> Hypoxanthine + Ammonia (R01244, EC 3.5.4.2). Catalysed by adenine deaminase: AB0763_04045.
- Hypoxanthine => IMP. IMP + Diphosphate <=> Hypoxanthine + 5-Phospho-alpha-D-ribose 1-diphosphate (R01132, EC 2.4.2.8). Catalysed by hypoxanthine phosphoribosyltransferase: hpt (AB0763_11055).
- Adenine <=> Deoxyadenosine. Deoxyadenosine + Orthophosphate <=> Adenine + 2-Deoxy-D-ribose 1-phosphate (R02557, EC 2.4.2.1). Catalysed by purine-nucleoside phosphorylase: deoD.
- dAMP <=> dADP. ATP + dAMP <=> ADP + dADP (R01547, EC 2.7.4.3). Catalysed by adenylate kinase: adk.
- dAMP <=> Deoxyadenosine. dAMP + H2O <=> Deoxyadenosine + Orthophosphate (R02088, EC 3.1.3.5, 3.1.3.89). Catalysed by 5'/3'-nucleotidase: surE; 5'-deoxynucleotidase: yfbR (AB0763_09095).
- Deoxyadenosine => Deoxyinosine. Deoxyadenosine + H2O <=> Deoxyinosine + Ammonia (R02556, EC 3.5.4.4). Catalysed by adenosine deaminase: add.
- Deoxyinosine <=> Hypoxanthine. Deoxyinosine + Orthophosphate <=> Hypoxanthine + 2-Deoxy-D-ribose 1-phosphate (R02748, EC 2.4.2.1). Catalysed by purine-nucleoside phosphorylase: deoD.
- AMP <=> Adenine. AMP + Diphosphate <=> Adenine + 5-Phospho-alpha-D-ribose 1-diphosphate (R00190, EC 2.4.2.7). Catalysed by adenine phosphoribosyltransferase: apt.
- Adenosine <=> Adenine. Adenosine + Orthophosphate <=> Adenine + alpha-D-Ribose 1-phosphate (R01561, EC 2.4.2.1). Catalysed by purine-nucleoside phosphorylase: deoD; purine-nucleoside/S-methyl-5'-thioadenosine phosphorylase / adenosine deaminase: pgeF.
- Xanthine => Xanthosine 5'-phosphate. Xanthosine 5'-phosphate + Diphosphate <=> Xanthine + 5-Phospho-alpha-D-ribose 1-diphosphate (R02142, EC 2.4.2.22, 2.4.2.8). Catalysed by hypoxanthine phosphoribosyltransferase: hpt; xanthine phosphoribosyltransferase: gpt (AB0763_10235).
- Xanthosine 5'-phosphate => Xanthosine. Xanthosine 5'-phosphate + H2O <=> Xanthosine + Orthophosphate (R02719, EC 3.1.3.5). Catalysed by 5'/3'-nucleotidase: surE.
- Xanthosine <=> Xanthine. Xanthosine + Orthophosphate <=> Xanthine + alpha-D-Ribose 1-phosphate (R02297, EC 2.4.2.1). Catalysed by purine-nucleoside phosphorylase: deoD.
- Urea => HCO3- + Ammonia. Urea + 2 H2O <=> HCO3- + 2 Ammonia (R13420, EC 3.5.1.5). Catalysed by urease subunit alpha: ureC (AB0763_15875).
- ATP => AMP. ATP + H2O <=> AMP + Diphosphate (R00087, EC 3.6.1.9). Catalysed by nucleoside triphosphate diphosphatase: mazG (AB0763_11340).
- 3',5'-Cyclic AMP => AMP. 3',5'-Cyclic AMP + H2O <=> AMP (R00191, EC 3.1.4.53). Catalysed by 3',5'-cyclic-AMP phosphodiesterase: cpdA (AB0763_03330).
- ATP => dATP. ATP + Formate <=> dATP + CO2 + H2O (R11634, EC 1.1.98.6). Catalysed by ribonucleoside-triphosphate reductase (formate): nrdD (AB0763_16675).
- Guanine => GMP. GMP + Diphosphate <=> Guanine + 5-Phospho-alpha-D-ribose 1-diphosphate (R01229, EC 2.4.2.22, 2.4.2.8). Catalysed by hypoxanthine phosphoribosyltransferase: hpt; xanthine phosphoribosyltransferase: gpt.
- dGMP <=> Deoxyguanosine. dGMP + H2O <=> Deoxyguanosine + Orthophosphate (R01968, EC 3.1.3.5, 3.1.3.89). Catalysed by 5'/3'-nucleotidase: surE; 5'-deoxynucleotidase: yfbR.
- dGMP <=> dGDP. ATP + dGMP <=> ADP + dGDP (R02090, EC 2.7.4.8). Catalysed by guanylate kinase: gmk.
- N6-Succino-2-amino-2'-deoxyadenylate => dZMP. N6-Succino-2-amino-2'-deoxyadenylate <=> dZMP + Fumarate (R12851, EC 4.3.2.2). Catalysed by adenylosuccinate lyase: purB.
- dZMP => dZDP. dZMP + ATP <=> dZDP + ADP (R12852, EC 2.7.4.8). Catalysed by guanylate kinase: gmk.
- dZDP => dZTP. dZDP + ATP <=> dZTP + ADP (R12853, EC 2.7.4.6). Catalysed by nucleoside-diphosphate kinase: ndk.
- Deoxyguanosine <=> Guanine. Deoxyguanosine + Orthophosphate <=> Guanine + 2-Deoxy-D-ribose 1-phosphate (R01969, EC 2.4.2.1). Catalysed by purine-nucleoside phosphorylase: deoD.
- GTP => GMP. GTP + H2O <=> GMP + Diphosphate (R00426, EC 3.6.1.9). Catalysed by nucleoside triphosphate diphosphatase: mazG.
- GTP => Guanosine 3'-diphosphate 5'-triphosphate. ATP + GTP <=> AMP + Guanosine 3'-diphosphate 5'-triphosphate (R00429, EC 2.7.6.5). Catalysed by GTP pyrophosphokinase: relA (AB0763_11345); GTP diphosphokinase / guanosine-3',5'-bis(diphosphate) 3'-diphosphatase: spoT (AB0763_00655).
- Guanosine 3'-diphosphate 5'-triphosphate <=> Guanosine 3',5'-bis(diphosphate). Guanosine 3'-diphosphate 5'-triphosphate + H2O <=> Guanosine 3',5'-bis(diphosphate) + Orthophosphate (R03409, EC 3.6.1.11, 3.6.1.40). Catalysed by exopolyphosphatase / guanosine-5'-triphosphate,3'-diphosphate pyrophosphatase: ppx (AB0763_03975), gppA (AB0763_12875).
- Guanosine 3',5'-bis(diphosphate) <=> GDP. Guanosine 3',5'-bis(diphosphate) + H2O <=> GDP + Diphosphate (R00336, EC 3.1.7.2). Catalysed by GTP diphosphokinase / guanosine-3',5'-bis(diphosphate) 3'-diphosphatase: spoT.
- GTP => dGTP. GTP + Formate <=> dGTP + CO2 + H2O (R11633, EC 1.1.98.6). Catalysed by ribonucleoside-triphosphate reductase (formate): nrdD.
- ITP => IDP. ITP + H2O <=> IDP + Orthophosphate (R00719, EC 3.6.1.73). Catalysed by inosine/xanthosine triphosphatase: yjjX (AB0763_03875).
- IDP <=> ITP. ATP + IDP <=> ADP + ITP (R00722, EC 2.7.4.6). Catalysed by nucleoside-diphosphate kinase: ndk.
- ITP => IMP. ITP + H2O <=> IMP + Diphosphate (R00720, EC 3.6.1.66, 3.6.1.8). Catalysed by nucleoside triphosphate diphosphatase: mazG.
- ADP-ribose => D-Ribose 5-phosphate. ADP-ribose + H2O <=> AMP + D-Ribose 5-phosphate (R01054, EC 3.6.1.13, 3.6.1.-). Catalysed by ADP-ribose diphosphatase: nudF (AB0763_03320); ADP compounds hydrolase: nudE (AB0763_00570).
- alpha-D-Ribose 1-phosphate <=> D-Ribose 5-phosphate (R01057, EC 5.4.2.2). Catalysed by phosphoglucomutase: pgm (AB0763_09455).
- dIDP <=> dITP. ATP + dIDP <=> ADP + dITP (R03530, EC 2.7.4.6). Catalysed by nucleoside-diphosphate kinase: ndk.
- 2',3'-Cyclic AMP => 3'-AMP. 2',3'-Cyclic AMP + H2O <=> 3'-AMP (R03537, EC 3.1.4.16). Catalysed by 2',3'-cyclic-nucleotide 2'-phosphodiesterase / 3'-nucleotidase: cpdB (AB0763_10400).
- 3'-AMP => Adenosine. 3'-AMP + H2O <=> Adenosine + Orthophosphate (R01562, EC 3.1.3.6). Catalysed by 2',3'-cyclic-nucleotide 2'-phosphodiesterase / 3'-nucleotidase: cpdB; 5'/3'-nucleotidase: surE.
- 2',3'-Cyclic GMP => Guanosine 3'-phosphate. 2',3'-Cyclic GMP + H2O <=> Guanosine 3'-phosphate (R05135, EC 3.1.4.16). Catalysed by 2',3'-cyclic-nucleotide 2'-phosphodiesterase / 3'-nucleotidase: cpdB.
- Guanosine 3'-phosphate => Guanosine. Guanosine 3'-phosphate + H2O <=> Guanosine + Orthophosphate (R02148, EC 3.1.3.6). Catalysed by 2',3'-cyclic-nucleotide 2'-phosphodiesterase / 3'-nucleotidase: cpdB; 5'/3'-nucleotidase: surE.
- Sulfate => Adenylyl sulfate. ATP + Sulfate <=> Diphosphate + Adenylyl sulfate (R00529, EC 2.7.7.4). Catalysed by sulfate adenylyltransferase subunit 1: cysN (AB0763_11970); sulfate adenylyltransferase subunit 2: cysD (AB0763_11955).
- Adenylyl sulfate => 3'-Phosphoadenylyl sulfate. ATP + Adenylyl sulfate <=> ADP + 3'-Phosphoadenylyl sulfate (R00509, EC 2.7.1.25). Catalysed by adenylylsulfate kinase: cysC (AB0763_11960).

[Modules complete in this genome]
- De novo purine biosynthesis, PRPP + glutamine => IMP (M00048)
- Adenine ribonucleotide biosynthesis, IMP => ADP,ATP (M00049)
- Guanine ribonucleotide biosynthesis, IMP => GDP,GTP (M00050)
- Deoxyribonucleotide biosynthesis, ADP/GDP/CDP/UDP => dATP/dGTP/dCTP/dUTP (M00053)
